# Cardiolipin Biosynthesis CL(22:6(4Z,7Z,10Z,13Z,16Z,19Z)/16:0/22:5(7Z,10Z,13Z,16Z,19Z)/16:0) (SMP0684063)

Organism: Rattus norvegicus
Category: Metabolite Pathway / Metabolic

## Description
Cardiolipin (CL) is an important component of the inner mitochondrial membrane where it constitutes about 20% of the total lipid composition. It is essential for the optimal function of numerous enzymes that are involved in mitochondrial energy metabolism (Wikipedia). Cardiolipin biosynthesis occurs mainly in the mitochondria, but there also exists an alternative synthesis route for CDP-diacylglycerol that takes place in the endoplasmic reticulum. This second route may supplement this pathway. All membrane-localized enzymes are coloured dark green in the image. First, dihydroxyacetone phosphate (or glycerone phosphate) from glycolysis is used by the cytosolic enzyme glycerol-3-phosphate dehydrogenase [NAD(+)] to synthesize sn-glycerol 3-phosphate. Second, the mitochondrial outer membrane enzyme glycerol-3-phosphate acyltransferase esterifies an acyl-group to the sn-1 position of sn-glycerol 3-phosphate to form 1-acyl-sn-glycerol 3-phosphate (lysophosphatidic acid or LPA). Third, the enzyme 1-acyl-sn-glycerol-3-phosphate acyltransferase converts LPA into phosphatidic acid (PA or 1,2-diacyl-sn-glycerol 3-phosphate) by esterifying an acyl-group to the sn-2 position of the glycerol backbone. PA is then transferred to the inner mitochondrial membrane to continue cardiolipin synthesis. Fourth, magnesium-dependent phosphatidate cytidylyltransferase catalyzes the conversion of PA into CDP-diacylglycerol. Fifth, CDP-diacylglycerol--glycerol-3-phosphate 3-phosphatidyltransferase synthesizes phosphatidylglycerophosphate (PGP). Sixth, phosphatidylglycerophosphatase and protein-tyrosine phosphatase dephosphorylates PGP to form phosphatidylglycerol (PG). Last, cardiolipin synthase catalyzes the synthesis of cardiolipin by transferring a phosphatidyl group from a second CDP-diacylglycerol to PG. It requires a divalent metal cation cofactor.

## References
PMID 15057822, PMID 22673903, PMID 15489334, PMID 15632090